One subsystem of SRR9205703.asm1 (Gibbons-Lab/2021_microbiome_course_data), a genome-scale metabolic model of an organism or community that the file does not name: 3 reactions and 5 genes.
The model file names no subsystems; reactions are grouped by the subsystem or pathway that their identifiers have in BiGG, VMH, KEGG or MetaCyc, so a group may be only a fragment of its pathway.

reaction | equation | compartment | EC | gene rule | PMID
2-oxoglutarate synthase (rev) | 2-Oxoglutarate + CoA + Oxidized ferredoxin => H+ + CO2 + Reduced ferredoxin + Succinyl-CoA | cytosol | 1.2.7.3 | k141_13_261 and k141_13_262 | -
Pyruvate carboxylase | ATP + Bicarbonate + Pyruvate => ADP + H+ + Oxaloacetate + Phosphate | cytosol | 6.4.1.1 | k141_13_39 | -
Pyruvate dehydrogenase (dihydrolipoamide dehydrogenase) reversible | Dihydrolipoamide + NAD+ => H+ + Lipoamide + NADH | cytosol | 1.8.1.4 | k141_62_172 or k141_8_1 | -

Subsystem: TCA cycle